Path2Models BMID000000140825: Bisphenol degradation
Organism: Selenomonas sputigena (strain ATCC 35185 / DSM 20758 / VPI D19B-28)
1 reaction and 1 gene.
The model assigns no subsystems; reactions are grouped by the KEGG pathway of their KEGG reaction, so a group may be only a fragment of its pathway. Arrows are two-way because the pipeline did not curate directions.

1. R06891 (MNXR16972_i), EC 1.1.1.-
   H(+) + NADH(2-) + 4'-hydroxyacetophenone <-> 4-(1-hydroxyethyl)phenol + NAD(+)  (intracellular)
   Genes: Selsp_2259
   KEGG R06891